# Cardiolipin Biosynthesis CL(18:4(6Z,9Z,12Z,15Z)/20:4(5Z,8Z,11Z,14Z)/20:5(5Z,8Z,11Z,14Z,17Z)/20:3(11Z,14Z,17Z)) (SMP0250099, PW251866)

Organism: Homo sapiens
Category: Metabolite Pathway / Metabolic

## Summary
Cardiolipin (CL) is an important component of the inner mitochondrial membrane where it constitutes about 20% of the total lipid composition. It is essential for the optimal function of numerous enzymes that are involved in mitochondrial energy metabolism (Wikipedia). Cardiolipin biosynthesis occurs mainly in the mitochondria, but there also exists an alternative synthesis route for CDP-diacylglycerol that takes place in the endoplasmic reticulum. This second route may supplement this pathway. All membrane-localized enzymes are coloured dark green in the image. First, dihydroxyacetone phosphate (or glycerone phosphate) from glycolysis is used by the cytosolic enzyme glycerol-3-phosphate dehydrogenase [NAD(+)] to synthesize sn-glycerol 3-phosphate. Second, the mitochondrial outer membrane enzyme glycerol-3-phosphate acyltransferase esterifies an acyl-group to the sn-1 position of sn-glycerol 3-phosphate to form 1-acyl-sn-glycerol 3-phosphate (lysophosphatidic acid or LPA). Third, the enzyme 1-acyl-sn-glycerol-3-phosphate acyltransferase converts LPA into phosphatidic acid (PA or 1,2-diacyl-sn-glycerol 3-phosphate) by esterifying an acyl-group to the sn-2 position of the glycerol backbone. PA is then transferred to the inner mitochondrial membrane to continue cardiolipin synthesis. Fourth, magnesium-dependent phosphatidate cytidylyltransferase catalyzes the conversion of PA into CDP-diacylglycerol. Fifth, CDP-diacylglycerol--glycerol-3-phosphate 3-phosphatidyltransferase synthesizes phosphatidylglycerophosphate (PGP). Sixth, phosphatidylglycerophosphatase and protein-tyrosine phosphatase dephosphorylates PGP to form phosphatidylglycerol (PG). Last, cardiolipin synthase catalyzes the synthesis of cardiolipin by transferring a phosphatidyl group from a second CDP-diacylglycerol to PG. It requires a divalent metal cation cofactor.

## Proteins
Glycerol-3-phosphate dehydrogenase [NAD(+)], cytoplasmic (GPD1, P21695); 1-Acyl-sn-glycerol-3-phosphate acyltransferase epsilon (AGPAT5, Q9NUQ2); Phosphatidate cytidylyltransferase 2 (CDS2, O95674); CDP-diacylglycerol--glycerol-3-phosphate 3-phosphatidyltransferase, mitochondrial (PGS1, Q32NB8); Phosphatidylglycerophosphatase and protein-tyrosine phosphatase 1 (PTPMT1, Q8WUK0); Cardiolipin synthase (CRLS1, Q9UJA2); Glycerol-3-phosphate acyltransferase

## Genes in the diagram
GPAM

## Metabolites
Arachidonyl-CoA; Coenzyme A; Cytidine monophosphate; Cytidine triphosphate; Dihydroxyacetone phosphate; Glycerol 3-phosphate; Hydrogen Ion; LysoPA(18:4(6Z,9Z,12Z,15Z)/0:0); NAD; NADH; PA(18:4(6Z,9Z,12Z,15Z)/20:4(5Z,8Z,11Z,14Z)); PG(16:0/16:0); Phosphate; Pyrophosphate; Stearidonoyl-CoA; Water

## Reactions among these elements
1. Dihydroxyacetone phosphate + NADH => Glycerol 3-phosphate + NAD; catalysed by Glycerol-3-phosphate dehydrogenase [NAD(+)], cytoplasmic (GPD1)
2. Stearidonoyl-CoA + Glycerol 3-phosphate => Coenzyme A + LysoPA(18:4(6Z,9Z,12Z,15Z)/0:0); catalysed by Glycerol-3-phosphate acyltransferase (GPAM)
3. LysoPA(18:4(6Z,9Z,12Z,15Z)/0:0) + Arachidonyl-CoA => Coenzyme A + PA(18:4(6Z,9Z,12Z,15Z)/20:4(5Z,8Z,11Z,14Z)); catalysed by 1-Acyl-sn-glycerol-3-phosphate acyltransferase epsilon

## References
PMID 16678169, PMID 21173190, PMID 22409430, PMID 16460752, PMID 24549054, PMID 7772607, PMID 14702039, PMID 17974005